Pyrimidine metabolism in Enterococcus faecalis R712
Subsystem of 699186.6 (emmamglass/PATHGENN), a genome-scale metabolic model of Enterococcus faecalis R712. It holds 70 reactions and 58 genes.
The model file names no subsystems; reactions are grouped by the subsystem or pathway that their identifiers have in BiGG, VMH, KEGG or MetaCyc, so a group may be only a fragment of its pathway.
The model names genes by KEGG entries, such as gwc:GWCH70_2912. These are probably homologs, not this organism's own genes.

1. Cytidine-5'-Monophosphate Phosphohydrolase (rxn32982_c), EC 3.1.3.5, 3.1.3.91
   CMP + H2O => Cytidine + Phosphate  (cytosol)
   Genes: gwc:GWCH70_2912 or bana:BARAN1_0251 or pste:PSTEL_07250 or efi:OG1RF_10056

2. Cytidine Deaminase (rxn33463_c), EC 3.5.4.5
   H2O + H+ + Cytidine <=> NH3 + Uridine  (cytosol)
   Genes: efd:EFD32_0125 or sagp:V193_04415

3. ITP:uridine 5'-phosphotransferase (rxn00715_c), EC 2.7.1.48
   ITP + Uridine <=> H+ + IDP + UMP  (cytosol)
   Genes: efa:EF0825

4. ITP:cytidine 5'-phosphotransferase (rxn00707_c), EC 2.7.1.48
   ITP + Cytidine <=> CMP + H+ + IDP  (cytosol)
   Genes: efa:EF0825

5. Rxnqt-4150 (rxn31059_c), EC 3.1.3.5
   UMP + H2O => Uridine + Phosphate  (cytosol)
   Genes: gwc:GWCH70_2912 or bana:BARAN1_0251 or pste:PSTEL_07250 or efi:OG1RF_10056

6. dUTP:uridine 5'-phosphotransferase (rxn01679_c), EC 2.7.1.48
   Uridine + dUTP <=> dUDP + H+ + UMP  (cytosol)
   Genes: efa:EF0825

7. dGTP:uridine 5'-phosphotransferase (rxn01370_c), EC 2.7.1.48
   dGTP + Uridine <=> H+ + UMP + dGDP  (cytosol)
   Genes: efa:EF0825

8. GTP:uridine 5'-phosphotransferase (rxn38833_c), EC 2.7.1.48
   GTP + Uridine <=> GDP + H+ + UMP  (cytosol)
   Genes: efa:EF0825

9. UTP:uridine 5'-phosphotransferase (rxn00712_c), EC 2.7.1.48
   UTP + Uridine <=> UDP + H+ + UMP  (cytosol)
   Genes: efa:EF0825

10. dCTP:uridine 5'-phosphotransferase (rxn01674_c), EC 2.7.1.48
   Uridine + dCTP <=> H+ + UMP + dCDP  (cytosol)
   Genes: efa:EF0825

11. dTTP:uridine 5'-phosphotransferase (rxn01516_c), EC 2.7.1.48
   Uridine + TTP <=> H+ + UMP + dTDP  (cytosol)
   Genes: efa:EF0825

12. ATP:uridine 5'-phosphotransferase (rxn38831_c), EC 2.7.1.48
   ATP + Uridine <=> ADP + H+ + UMP  (cytosol)
   Genes: efa:EF0825

13. dATP:uridine 5'-phosphotransferase (rxn01129_c), EC 2.7.1.48
   dATP + Uridine <=> H+ + UMP + dADP  (cytosol)
   Genes: efa:EF0825

14. Ump Kinase (rxn32095_c), EC 2.7.4.14, 2.7.4.22, 2.7.4.4
   ATP + H+ + UMP <=> ADP + UDP  (cytosol)
   Genes: efi:OG1RF_11831 or efa:EF1547

15. dATP:cytidine 5'-phosphotransferase (rxn01128_c), EC 2.7.1.48
   dATP + Cytidine <=> CMP + H+ + dADP  (cytosol)
   Genes: efa:EF0825

16. dTTP:cytidine 5'-phosphotransferase (rxn01515_c), EC 2.7.1.48
   TTP + Cytidine <=> dTDP + CMP + H+  (cytosol)
   Genes: efa:EF0825

17. Thymidylate Kinase (rxn33672_c), EC 2.7.4.12, 2.7.4.13, 2.7.4.9
   ATP + H+ + dTMP <=> ADP + dTDP  (cytosol)
   Genes: efa:EF2764 or ace:Acel_1971

18. Dtdp Phosphotransferase (rxn32898_c), EC 2.7.4.6
   ATP + dTDP <=> ADP + TTP  (cytosol)
   Genes: efa:EF1036

19. dCTP:cytidine 5'-phosphotransferase (rxn01705_c), EC 2.7.1.48
   dCTP + Cytidine <=> dCDP + CMP + H+  (cytosol)
   Genes: efa:EF0825

20. 2'-Deoxycytidine diphosphate:oxidized-thioredoxin 2'-oxidoreductase (rxn30430_c), EC 1.17.4.1
   CDP + trdrd <=> H2O + dCDP + trdox  (cytosol)
   Genes: efa:EF0471 or efa:EF0470 or apc:HIMB59_00005020 or jpo:G7058_09485

21. Cytidylate Kinase (rxn28376_c), EC 2.7.4.14, 2.7.4.25
   ATP + H+ + dCMP <=> ADP + dCDP  (cytosol)
   Genes: efa:EF1547

22. Dcdp Phosphotransferase (rxn32308_c), EC 2.7.4.6
   ATP + dCDP <=> ADP + dCTP  (cytosol)
   Genes: efa:EF1036

23. dCTP nucleotidohydrolase (rxn01222_c), EC 3.6.1.12, 3.6.1.65, 3.6.1.9
   dCTP + H2O => PPi + 2 H+ + dCMP  (cytosol)
   Genes: msx:AU14_02600

24. 5'-Nucleotidase (Dcmp) (rxn29952_c), EC 3.1.3.-, 3.1.3.5
   dCMP + H2O => Deoxycytidine + Phosphate  (cytosol)
   Genes: gwc:GWCH70_2912 or bana:BARAN1_0251 or pste:PSTEL_07250 or efi:OG1RF_10056

25. Deoxycytidine aminohydrolase (rxn01800_c), EC 3.5.4.14, 3.5.4.5
   H2O + H+ + Deoxycytidine <=> NH3 + Deoxyuridine  (cytosol)
   Genes: efd:EFD32_0125 or sagp:V193_04415

26. ATP:deoxyuridine 5'-phosphotransferase (rxn01518_c), EC 2.7.1.21
   ATP + Deoxyuridine <=> ADP + H+ + dUMP  (cytosol)
   Genes: efl:EF62_2726

27. 5'-Nucleotidase (Dump) (rxn29956_c), EC 3.1.3.5
   dUMP + H2O => Deoxyuridine + Phosphate  (cytosol)
   Genes: gwc:GWCH70_2912 or bana:BARAN1_0251 or pste:PSTEL_07250 or efi:OG1RF_10056

28. deoxyuridine:orthophosphate 2-deoxy-D-ribosyltransferase (rxn01799_c), EC 2.4.2.1, 2.4.2.23, 2.4.2.3
   Phosphate + Deoxyuridine <=> Uracil + deoxyribose-1-phosphate  (cytosol)
   Genes: efa:EF0187 or efa:EF0173 or efa:EF0186

29. UMP diphosphorylase (rxn29942_c), EC 2.4.2.9
   Uracil + PRPP => PPi + H+ + UMP  (cytosol)
   Genes: efa:EF1721 or efa:EF2549

30. Uridine:Phosphate Alpha-D-Ribosyltransferase (rxn01366_c), EC 2.4.2.2, 2.4.2.3
   Phosphate + Uridine <=> Uracil + Ribose 1-phosphate  (cytosol)
   Genes: efa:EF0173

31. Cytidine:orthophosphate alpha-D-ribosyltransferase (rxn01648_c), EC 2.4.2.2
   Cytosine + Ribose 1-phosphate => Phosphate + Cytidine  (cytosol)
   Genes: efa:EF0173

32. UTP:cytidine 5'-phosphotransferase (rxn00368_c), EC 2.7.1.48
   UTP + Cytidine <=> UDP + CMP + H+  (cytosol)
   Genes: efa:EF0825

33. dUTP:cytidine 5'-phosphotransferase (rxn01706_c), EC 2.7.1.48
   dUTP + Cytidine <=> CMP + H+ + dUDP  (cytosol)
   Genes: efa:EF0825

34. ATP:dUMP phosphotransferase (rxn30447_c), EC 2.7.4.4, 2.7.4.9
   ATP + H+ + dUMP <=> ADP + dUDP  (cytosol)
   Genes: efa:EF2764 or ace:Acel_1971

35. 2'-Deoxyuridine 5'-diphosphate:oxidized-thioredoxin (rxn30431_c), EC 1.17.4.1
   UDP + trdrd <=> H2O + dUDP + trdox  (cytosol)
   Genes: efa:EF0471 or efa:EF0470 or apc:HIMB59_00005020 or jpo:G7058_09485

36. Dudp Phosphotransferase (rxn33340_c), EC 2.7.4.6
   ATP + dUDP <=> ADP + dUTP  (cytosol)
   Genes: efa:EF1036

37. Dutp Pyrophosphatase (rxn32257_c), EC 3.6.1.19, 3.6.1.23
   dUTP + H2O => PPi + 2 H+ + dUMP  (cytosol)
   Genes: ntr:B0W44_04475 or gct:GC56T3_0826 or efa:EF0039 or htq:FRZ44_51300 or efs:EFS1_2671

38. 5,10-Methylenetetrahydrofolate:dUMP C-methyltransferase (rxn32556_c), EC 2.1.1.45
   5-10-Methylenetetrahydrofolate + dUMP => dTMP + Dihydrofolate  (cytosol)
   Genes: efa:EF1576

39. 5'-nucleotidase (dTMP) (rxn29955_c), EC 3.1.3.35, 3.1.3.5
   dTMP + H2O => Thymidine + Phosphate  (cytosol)
   Genes: gwc:GWCH70_2912 or bana:BARAN1_0251 or pste:PSTEL_07250 or efi:OG1RF_10056

40. ATP:thymidine 5'-phosphotransferase (rxn01143_c), EC 2.7.1.21
   Thymidine + ATP <=> dTMP + ADP + H+  (cytosol)
   Genes: efl:EF62_2726

41. Thymidine:Phosphate Deoxy-Alpha-D-Ribosyltransferase (rxn01146_c), EC 2.4.2.2, 2.4.2.4
   Phosphate + Thymidine <=> deoxyribose-1-phosphate + Thymine  (cytosol)
   Genes: efa:EF0173

42. 5-Methylcytosine aminohydrolase (rxn01025_c), EC 3.5.4.1
   5-Methylcytosine + H2O + H+ <=> Thymine + NH3  (cytosol)
   Genes: goq:ACH46_04845 or pcaf:DSC91_001055 or asan:AWM72_06410 or ppuu:PputUW4_02333 or efl:EF62_0723

43. Dcmp Aminohydrolase (rxn31917_c), EC 3.5.4.12
   H2O + H+ + dCMP <=> NH3 + dUMP  (cytosol)
   Genes: efa:EF2448

44. Thioredoxin Reductase (Nadph) (rxn32758_c), EC 1.6.4.5, 1.8.1.9
   trdox + NADPH + H+ <=> trdrd + NADP  (cytosol)
   Genes: chrz:CO230_04525 or sphz:E3D81_00260 or tum:CBW65_19860 or efa:EF1338 or efd:EFD32_2355 or elm:ELI_0642 or tfa:BW733_11380

45. dGTP:cytidine 5'-phosphotransferase (rxn01510_c), EC 2.7.1.48
   dGTP + Cytidine <=> CMP + H+ + dGDP  (cytosol)
   Genes: efa:EF0825

46. ATP:cytidine 5'-phosphotransferase (rxn00365_c), EC 2.7.1.-, 2.7.1.213, 2.7.1.48
   ATP + Cytidine <=> ADP + CMP + H+  (cytosol)
   Genes: efa:EF0825

47. GTP:cytidine 5'-phosphotransferase (rxn00369_c), EC 2.7.1.-, 2.7.1.48
   GTP + Cytidine <=> GDP + CMP + H+  (cytosol)
   Genes: efa:EF0825

48. dCDP nucleotidohydrolase (rxn01221_c), EC 3.6.1.12, 3.6.1.6
   H2O + dCDP => Phosphate + 2 H+ + dCMP  (cytosol)
   Genes: msx:AU14_02600

49. Cytosine aminohydrolase (rxn00717_c), EC 3.5.4.1
   Cytosine + H2O + H+ => Uracil + NH3  (cytosol)
   Genes: goq:ACH46_04845 or pcaf:DSC91_001055 or asan:AWM72_06410 or ppuu:PputUW4_02333 or efl:EF62_0723

50. CARBPSYN-RXN (rxn38060_c), EC 6.3.5.5
   H2O + 2 ATP + L-Glutamine + H2CO3 => 2 ADP + Phosphate + L-Glutamate + 2 H+ + Carbamoylphosphate  (cytosol)
   Genes: haxi:HAALTHF_04080n or efa:EF1717 or efl:EF62_2092

51. ASPCARBTRANS-RXN (rxn35448_c), EC 2.1.3.2
   L-Aspartate + Carbamoylphosphate => Phosphate + H+ + N-Carbamoyl-L-aspartate  (cytosol)
   Genes: efa:EF1719

52. Dihydroorotase (rxn35449_c), EC 3.5.2.3
   N-Carbamoyl-L-aspartate + H+ <=> S-Dihydroorotate + H2O  (cytosol)
   Genes: efs:EFS1_0665 or efa:EF1718

53. Dihydroorotate Dehydrogenase (Ambiguous) (rxn38082_c), EC 1.3.3.1, 1.3.98.1
   O2 + S-Dihydroorotate => H2O2 + Orotate  (cytosol)
   Genes: efa:EF0285

54. OPRT (rxn38243_c), EC 2.4.2.10
   PPi + H+ + Orotidylic acid <=> Orotate + PRPP  (cytosol)
   Genes: efa:EF1712

55. (S)-Dihydroorotate:Nad+ Oxidoreductase (rxn01361_c), EC 1.3.1.14, 1.3.3.2
   NAD + S-Dihydroorotate <=> NADH + H+ + Orotate  (cytosol)
   Genes: tsu:Tresu_2513 or efa:EF1714 or mwo:MWSIV6_1605

56. Dihydropyrimidinase (rxn31924_c), EC 3.5.2.2
   Hydrouracil + H2O <=> H+ + 3-Ureidopropanoate  (cytosol)
   Genes: efi:OG1RF_11960

57. Beta-ureidopropionase (rxn33392_c), EC 3.5.1.6
   3-Ureidopropanoate + H2O + 2 H+ => CO2 + NH3 + beta-Alanine  (cytosol)
   Genes: rge:RGE_10000

58. 5,6-Dihydrothymine amidohydrolase (rxn02190_c), EC 3.5.2.2
   Dihydrothymine + H2O <=> 3-Ureidoisobutyrate + H+  (cytosol)
   Genes: efi:OG1RF_11960

59. 3-Ureidoisobutyrate amidohydrolase (rxn15490_c), EC 3.5.1.6
   3-Ureidoisobutyrate + H2O + 2 H+ => L-3-Amino-isobutyrate + CO2 + NH3  (cytosol)
   Genes: rge:RGE_10000

60. ODCase (rxn38244_c), EC 4.1.1.23
   Orotidylic acid + H+ => CO2 + UMP  (cytosol)
   Genes: efa:EF1713

61. 2',3'-Cyclic UMP 3'-nucleotidohydrolase (rxn19341_c), EC 3.1.4.16
   2',3'-Cyclic UMP + H2O <=> 3'-UMP + H+  (cytosol)
   Genes: efi:OG1RF_10056 or ene:ENT_26690

62. 3'-nucleotidase (3'-UMP) (rxn17767_c), EC 3.1.3.6
   H2O + 3'-UMP => Phosphate + Uridine  (cytosol)
   Genes: efi:OG1RF_10056 or ene:ENT_26690

63. 2',3'-Cyclic CMP 3'-nucleotidohydrolase (rxn19340_c), EC 3.1.4.16
   2',3'-Cyclic CMP + H2O <=> 3'-CMP + H+  (cytosol)
   Genes: efi:OG1RF_10056 or ene:ENT_26690

64. 3'-nucleotidase (3'-cMP) (rxn17766_c), EC 3.1.3.6
   H2O + 3'-CMP => Phosphate + Cytidine  (cytosol)
   Genes: efi:OG1RF_10056 or ene:ENT_26690

65. Cytidylate Kinase (rxn27766_c), EC 2.7.4.14, 2.7.4.25
   ATP + CMP + H+ <=> ADP + CDP  (cytosol)
   Genes: efa:EF1547

66. ATP:CDP phosphotransferase (rxn32981_c), EC 2.7.4.6
   ATP + CDP <=> ADP + CTP  (cytosol)
   Genes: efa:EF1036

67. ATP:UDP phosphotransferase (rxn33550_c), EC 2.7.4.6
   ATP + UDP <=> ADP + UTP  (cytosol)
   Genes: efa:EF1036

68. CTP synthase (rxn33242_c), EC 6.3.4.2
   H2O + ATP + L-Glutamine + UTP => ADP + Phosphate + L-Glutamate + CTP + 2 H+  (cytosol)
   Genes: efa:EF1147

69. Utp:Ammonia Ligase (Adp-Forming) (rxn32058_c), EC 6.3.4.2
   ATP + NH3 + UTP => ADP + Phosphate + CTP + 2 H+  (cytosol)
   Genes: efa:EF1147

70. Atp:2'-Deoxy-5-Hydroxymethylcytidine-5'-Diphosphate Phosphotransferase (rxn00107_c), EC 2.7.4.6
   2'-Deoxy-5-hydroxymethylcytidine-5'-diphosphate + ATP <=> 2'-Deoxy-5-hydroxymethylcytidine-5'-triphosphate + ADP  (cytosol)
   Genes: efa:EF1036